A KEGG organism pathway
Organism: Glutamicibacter mysorens (Prokaryotes > Bacteria > Actinomycetota > Glutamicibacter)
The steps and any description are KEGG's general ones. This genome's genes are matched to them by orthology.

[Reaction sequence 1]
Step 1: beta-D-Glucose 6-phosphate => D-Glucono-1,5-lactone 6-phosphate. beta-D-Glucose 6-phosphate + NADP+ <=> D-Glucono-1,5-lactone 6-phosphate + NADPH + H+ (R02736, EC 1.1.1.363, 1.1.1.49). Catalysed by glucose-6-phosphate 1-dehydrogenase: zwf (XH9_15975). Alternatively: beta-D-Glucose 6-phosphate + NAD+ <=> D-Glucono-1,5-lactone 6-phosphate + NADH + H+ (R10907, EC 1.1.1.363). Catalysed by glucose-6-phosphate 1-dehydrogenase: zwf.
Step 2: D-Glucono-1,5-lactone 6-phosphate => 6-Phospho-D-gluconate. D-Glucono-1,5-lactone 6-phosphate + H2O <=> 6-Phospho-D-gluconate (R02035, EC 3.1.1.31). Catalysed by 6-phosphogluconolactonase: pgl (XH9_15965).
Step 3: 6-Phospho-D-gluconate => D-Ribulose 5-phosphate. 6-Phospho-D-gluconate + NADP+ <=> D-Ribulose 5-phosphate + CO2 + NADPH + H+ (R01528, EC 1.1.1.44). Catalysed by 6-phosphogluconate dehydrogenase: gndA (XH9_00885). Alternatively: 6-Phospho-D-gluconate + NAD+ <=> D-Ribulose 5-phosphate + CO2 + NADH + H+ (R10221, EC 1.1.1.343). Catalysed by 6-phosphogluconate dehydrogenase: gndA.
Step 4: D-Ribulose 5-phosphate <=> D-Xylulose 5-phosphate (R01529, EC 5.1.3.1). Catalysed by ribulose-phosphate 3-epimerase: rpe (XH9_15610).
Step 5: From the product of step 3: D-Ribulose 5-phosphate <=> D-Ribose 5-phosphate. D-Ribose 5-phosphate <=> D-Ribulose 5-phosphate (R01056, EC 5.3.1.6). Catalysed by ribose 5-phosphate isomerase B: XH9_16420.
Step 6: D-Ribose 5-phosphate + D-Xylulose 5-phosphate <=> Sedoheptulose 7-phosphate + D-Glyceraldehyde 3-phosphate. Sedoheptulose 7-phosphate + D-Glyceraldehyde 3-phosphate <=> D-Ribose 5-phosphate + D-Xylulose 5-phosphate (R01641, EC 2.2.1.1). Catalysed by transketolase: tkt (XH9_15990).
Step 7: Sedoheptulose 7-phosphate + D-Glyceraldehyde 3-phosphate <=> D-Erythrose 4-phosphate + D-Fructose 6-phosphate (R08575, EC 2.2.1.2). Catalysed by transaldolase: tal (XH9_15985).
Step 8: D-Erythrose 4-phosphate + D-Xylulose 5-phosphate <=> D-Fructose 6-phosphate + D-Glyceraldehyde 3-phosphate. D-Fructose 6-phosphate + D-Glyceraldehyde 3-phosphate <=> D-Erythrose 4-phosphate + D-Xylulose 5-phosphate (R01067, EC 2.2.1.1). Catalysed by transketolase: tkt.
Step 9: D-Fructose 6-phosphate <=> alpha-D-Glucose 6-phosphate. alpha-D-Glucose 6-phosphate <=> D-Fructose 6-phosphate (R13199, EC 5.3.1.9). Catalysed by glucose-6-phosphate isomerase: XH9_15980.
Step 10: alpha-D-Glucose 6-phosphate <=> beta-D-Glucose 6-phosphate (R02739, EC 5.3.1.9). Catalysed by glucose-6-phosphate isomerase: XH9_15980.

[Reaction sequence 2]
Step 1: alpha-D-Glucose => alpha-D-Glucose 6-phosphate. ATP + alpha-D-Glucose <=> ADP + alpha-D-Glucose 6-phosphate (R01786, EC 2.7.1.2). Catalysed by glucokinase: XH9_00620. Alternatively: Polyphosphate + alpha-D-Glucose <=> Polyphosphate + alpha-D-Glucose 6-phosphate (R02189, EC 2.7.1.63). Catalysed by polyphosphate glucokinase: XH9_12150.
Step 2: alpha-D-Glucose 6-phosphate <=> D-Fructose 6-phosphate. Reaction R13199 (XH9_15980), as in step 9 of reaction sequence 1.
Step 3: D-Fructose 6-phosphate => D-Fructose 1,6-bisphosphate. ATP + D-Fructose 6-phosphate <=> ADP + D-Fructose 1,6-bisphosphate (R00756, EC 2.7.1.11). Catalysed by ATP-dependent phosphofructokinase / diphosphate-dependent phosphofructokinase: XH9_13760.
Step 4: D-Fructose 1,6-bisphosphate <=> Glycerone phosphate + D-Glyceraldehyde 3-phosphate (R01068, EC 4.1.2.13). Catalysed by fructose-bisphosphate aldolase, class II: fbaA (XH9_07490).
Step 5: Glycerone phosphate <=> D-Glyceraldehyde 3-phosphate. D-Glyceraldehyde 3-phosphate <=> Glycerone phosphate (R01015, EC 5.3.1.1). Catalysed by triosephosphate isomerase (TIM): tpiA (XH9_15940).
Step 6: D-Glyceraldehyde 3-phosphate <=> 3-Phospho-D-glyceroyl phosphate. D-Glyceraldehyde 3-phosphate + Orthophosphate + NAD+ <=> 3-Phospho-D-glyceroyl phosphate + NADH + H+ (R01061, EC 1.2.1.12). Catalysed by glyceraldehyde 3-phosphate dehydrogenase (phosphorylating): XH9_00800, gap (XH9_15930).
Step 7: 3-Phospho-D-glyceroyl phosphate <=> 3-Phospho-D-glycerate. ATP + 3-Phospho-D-glycerate <=> ADP + 3-Phospho-D-glyceroyl phosphate (R01512, EC 2.7.2.3). Catalysed by phosphoglycerate kinase: XH9_15935.
Step 8: 3-Phospho-D-glycerate <=> 2-Phospho-D-glycerate. 2-Phospho-D-glycerate <=> 3-Phospho-D-glycerate (R01518, EC 5.4.2.11). Catalysed by 2,3-bisphosphoglycerate-dependent phosphoglycerate mutase: XH9_06150.
Step 9: 2-Phospho-D-glycerate <=> Phosphoenolpyruvate. 2-Phospho-D-glycerate <=> Phosphoenolpyruvate + H2O (R00658, EC 4.2.1.11). Catalysed by enolase 1/2/3: eno (XH9_04965).
Step 10: Phosphoenolpyruvate => Pyruvate. ATP + Pyruvate <=> ADP + Phosphoenolpyruvate (R00200, EC 2.7.1.40). Catalysed by pyruvate kinase: pyk (XH9_15730).

[Reaction sequence 3]
Step 1: Acetyl-CoA + Oxaloacetate <=> Citrate. Citrate + CoA <=> Acetyl-CoA + H2O + Oxaloacetate (R00351, EC 2.3.3.1, 2.3.3.5). Catalysed by citrate synthase: XH9_14615; 2-methylcitrate synthase: XH9_02875.
Step 2: Citrate => Isocitrate. Citrate <=> cis-Aconitate + H2O (R01325, EC 4.2.1.3). Catalysed by aconitate hydratase A / 2-methylisocitrate dehydratase: acnA (XH9_15410). Then: Isocitrate <=> cis-Aconitate + H2O (R01900, EC 4.2.1.3). Catalysed by aconitate hydratase A / 2-methylisocitrate dehydratase: acnA. Alternatively: Citrate <=> Isocitrate (R01324, EC 4.2.1.3). Catalysed by aconitate hydratase A / 2-methylisocitrate dehydratase: acnA.
Step 3: Isocitrate => 2-Oxoglutarate. Isocitrate + NADP+ <=> Oxalosuccinate + NADPH + H+ (R01899, EC 1.1.1.42). Catalysed by isocitrate dehydrogenase: XH9_05440. Then: Oxalosuccinate <=> 2-Oxoglutarate + CO2 (R00268, EC 1.1.1.42). Catalysed by isocitrate dehydrogenase: XH9_05440. Alternatively: Isocitrate + NADP+ <=> 2-Oxoglutarate + CO2 + NADPH + H+ (R00267, EC 1.1.1.42). Catalysed by isocitrate dehydrogenase: XH9_05440.
Step 4: 2-Oxoglutarate + Enzyme N6-(lipoyl)lysine => [Dihydrolipoyllysine-residue succinyltransferase] S-succinyldihydrolipoyllysine. 2-Oxoglutarate + Thiamin diphosphate <=> 3-Carboxy-1-hydroxypropyl-ThPP + CO2 (R00621, EC 1.2.4.2). Catalysed by multifunctional 2-oxoglutarate metabolism enzyme: XH9_02565. Then: 3-Carboxy-1-hydroxypropyl-ThPP + Enzyme N6-(lipoyl)lysine <=> [Dihydrolipoyllysine-residue succinyltransferase] S-succinyldihydrolipoyllysine + Thiamin diphosphate (R03316, EC 1.2.4.2). Catalysed by multifunctional 2-oxoglutarate metabolism enzyme: XH9_02565. Alternatively: 2-Oxoglutarate + Enzyme N6-(lipoyl)lysine <=> [Dihydrolipoyllysine-residue succinyltransferase] S-succinyldihydrolipoyllysine + CO2 (R01700, EC 1.2.4.2). Catalysed by multifunctional 2-oxoglutarate metabolism enzyme: XH9_02565.
Step 5: [Dihydrolipoyllysine-residue succinyltransferase] S-succinyldihydrolipoyllysine => Succinyl-CoA + Enzyme N6-(dihydrolipoyl)lysine. Succinyl-CoA + Enzyme N6-(dihydrolipoyl)lysine <=> CoA + [Dihydrolipoyllysine-residue succinyltransferase] S-succinyldihydrolipoyllysine (R02570, EC 2.3.1.61). Catalysed by multifunctional 2-oxoglutarate metabolism enzyme: XH9_02565.
Step 6: Enzyme N6-(dihydrolipoyl)lysine => Enzyme N6-(lipoyl)lysine. Enzyme N6-(dihydrolipoyl)lysine + NAD+ <=> Enzyme N6-(lipoyl)lysine + NADH + H+ (R07618, EC 1.8.1.4). Catalysed by dihydrolipoyl dehydrogenase: lpdA (XH9_15270).
Step 7: Succinyl-CoA <=> Succinate. ATP + Succinate + CoA <=> ADP + Orthophosphate + Succinyl-CoA (R00405, EC 6.2.1.5). Catalysed by succinyl-CoA synthetase alpha subunit: sucD (XH9_05835); succinyl-CoA synthetase beta subunit: sucC (XH9_05840). Alternatively: Succinyl-CoA + Acetate <=> Acetyl-CoA + Succinate (R10343, EC 2.8.3.18). Catalysed by succinyl-CoA:acetate CoA-transferase: XH9_08725.
Step 8: Succinate <=> Fumarate. Quinone + Succinate <=> Hydroquinone + Fumarate (R02164, EC 1.3.5.1). Catalysed by succinate dehydrogenase flavoprotein subunit: sdhA (XH9_05055), XH9_16725; succinate dehydrogenase iron-sulfur subunit: XH9_05060; succinate dehydrogenase cytochrome b subunit: sdhC (XH9_05045); succinate dehydrogenase membrane anchor subunit: XH9_05050.
Step 9: Fumarate <=> (S)-Malate. (S)-Malate <=> Fumarate + H2O (R01082, EC 4.2.1.2). Catalysed by fumarate hydratase, class I: XH9_12875; fumarate hydratase, class II: XH9_04855.
Step 10: (S)-Malate => Oxaloacetate. (S)-Malate + Quinone <=> Oxaloacetate + Hydroquinone (R00361, EC 1.1.5.4). Catalysed by malate dehydrogenase (quinone): XH9_01850.

[Reaction sequence 4 (genes listed for only part of it)]
Step 1: Oxaloacetate + Propanoyl-CoA <=> 2-Methylcitrate. 2-Methylcitrate + CoA <=> Propanoyl-CoA + Oxaloacetate + H2O (R00931, EC 2.3.3.5). Catalysed by 2-methylcitrate synthase: XH9_02875.
Step 2: 2-Methylcitrate => 2-Methyl-trans-aconitate. Reaction R11263. No gene is listed for this step.
Step 3: 2-Methyl-trans-aconitate => (Z)-But-2-ene-1,2,3-tricarboxylate. Reaction R11264. No gene is listed for this step.
Alternative to steps 2-3: 2-Methylcitrate => (Z)-But-2-ene-1,2,3-tricarboxylate. 2-Methylcitrate <=> (Z)-But-2-ene-1,2,3-tricarboxylate + H2O (R04424, EC 4.2.1.79). Catalysed by 2-methylcitrate dehydratase: XH9_02865.
Step 4: (Z)-But-2-ene-1,2,3-tricarboxylate <=> (2S,3R)-3-Hydroxybutane-1,2,3-tricarboxylate. (2S,3R)-3-Hydroxybutane-1,2,3-tricarboxylate <=> (Z)-But-2-ene-1,2,3-tricarboxylate + H2O (R04425, EC 4.2.1.99). Catalysed by aconitate hydratase A / 2-methylisocitrate dehydratase: acnA.
Step 5: (2S,3R)-3-Hydroxybutane-1,2,3-tricarboxylate <=> Succinate. (2S,3R)-3-Hydroxybutane-1,2,3-tricarboxylate <=> Pyruvate + Succinate (R00409, EC 4.1.3.30). Catalysed by isocitrate/methylisocitrate lyase: aceA (XH9_06950); methylisocitrate lyase: prpB (XH9_02870).
Step 6: Succinate <=> Fumarate. Reaction R02164 (sdhA, XH9_16725, XH9_05060, sdhC, XH9_05050), as in step 8 of reaction sequence 3.
Step 7: Fumarate <=> (S)-Malate. Reaction R01082 (XH9_12875, XH9_04855), as in step 9 of reaction sequence 3.
Step 8: (S)-Malate => Oxaloacetate. Reaction R00361 (XH9_01850), as in step 10 of reaction sequence 3.

[Reaction sequence 5]
Step 1: D-Ribulose 5-phosphate + Formaldehyde <=> D-arabino-Hex-3-ulose 6-phosphate (R05338, EC 4.1.2.43). Catalysed by 3-hexulose-6-phosphate synthase: hxlA (XH9_05400).
Step 2: D-arabino-Hex-3-ulose 6-phosphate <=> D-Fructose 6-phosphate (R05339, EC 5.3.1.27). Catalysed by 6-phospho-3-hexuloisomerase: hxlB (XH9_05405).
Step 3: D-Fructose 6-phosphate => D-Fructose 1,6-bisphosphate. Reaction R00756 (XH9_13760), as in step 3 of reaction sequence 2.
Step 4: D-Fructose 1,6-bisphosphate <=> D-Glyceraldehyde 3-phosphate. Reaction R01068 (fbaA), as in step 4 of reaction sequence 2.

[Reaction sequence 6]
Step 1: Glycine + Lipoylprotein <=> [Protein]-S8-aminomethyldihydrolipoyllysine + CO2 (R03425, EC 1.4.4.2). Catalysed by glycine cleavage system P protein (glycine dehydrogenase): gcvP (XH9_12560).
Step 2: [Protein]-S8-aminomethyldihydrolipoyllysine + Tetrahydrofolate <=> Dihydrolipoylprotein + 5,10-Methylenetetrahydrofolate + Ammonia (R04125, EC 2.1.2.10). Catalysed by glycine cleavage system T protein (aminomethyltransferase): gcvT (XH9_12565).
Step 3: Dihydrolipoylprotein => Lipoylprotein. Dihydrolipoylprotein + NAD+ <=> Lipoylprotein + NADH + H+ (R03815, EC 1.8.1.4). Catalysed by dihydrolipoyl dehydrogenase: lpdA.
Step 4: From the substrate of step 2: Glycine + Tetrahydrofolate => Ammonia + 5,10-Methylenetetrahydrofolate. Glycine + Tetrahydrofolate + NAD+ <=> 5,10-Methylenetetrahydrofolate + Ammonia + CO2 + NADH + H+ (R01221, EC 1.4.1.27). Catalysed by glycine cleavage system P protein (glycine dehydrogenase): gcvP; dihydrolipoyl dehydrogenase: lpdA; glycine cleavage system T protein (aminomethyltransferase): gcvT; glycine cleavage system H protein: gcvH (XH9_12570).

[Reaction sequence 7]
Step 1: 3-Phospho-D-glycerate => 3-Phosphonooxypyruvate. 3-Phospho-D-glycerate + NAD+ <=> 3-Phosphonooxypyruvate + NADH + H+ (R01513, EC 1.1.1.95). Catalysed by D-3-phosphoglycerate dehydrogenase / 2-oxoglutarate reductase: serA (XH9_01700).
Step 2: 3-Phosphonooxypyruvate => O-Phospho-L-serine. O-Phospho-L-serine + 2-Oxoglutarate <=> 3-Phosphonooxypyruvate + L-Glutamate (R04173, EC 2.6.1.52). Catalysed by phosphoserine aminotransferase: serC (XH9_05890).
Step 3: O-Phospho-L-serine => L-Serine. O-Phospho-L-serine + H2O <=> L-Serine + Orthophosphate (R00582, EC 3.1.3.3). Catalysed by phosphoserine phosphatase: serB (XH9_00690).

[Reaction sequence 8]
Step 1: L-Serine => O-Acetyl-L-serine. L-Serine + Acetyl-CoA <=> O-Acetyl-L-serine + CoA (R00586, EC 2.3.1.30). Catalysed by serine O-acetyltransferase: cysE (XH9_00835).
Step 2: O-Acetyl-L-serine + Hydrogen sulfide => L-Cysteine. O-Acetyl-L-serine + Hydrogen sulfide <=> L-Cysteine + Acetate (R00897, EC 2.5.1.47). Catalysed by cysteine synthase: cysK (XH9_00830), XH9_16760.

[Reaction sequence 9 (genes listed for only part of it)]
Step 1: CO2 + D-Ribulose 1,5-bisphosphate => 3-Phospho-D-glycerate. Reaction R00024. No gene is listed for this step.
Step 2: 3-Phospho-D-glycerate <=> 3-Phospho-D-glyceroyl phosphate. Reaction R01512 (XH9_15935), as in step 7 of reaction sequence 2.
Step 3: 3-Phospho-D-glyceroyl phosphate <=> D-Glyceraldehyde 3-phosphate. Reaction R01061 (XH9_00800, gap), as in step 6 of reaction sequence 2.
Step 4: D-Glyceraldehyde 3-phosphate <=> Glycerone phosphate. Reaction R01015 (tpiA), as in step 5 of reaction sequence 2.
Step 5: D-Glyceraldehyde 3-phosphate + Glycerone phosphate <=> D-Fructose 1,6-bisphosphate. Reaction R01068 (fbaA), as in step 4 of reaction sequence 2.
Step 6: D-Fructose 1,6-bisphosphate => D-Fructose 6-phosphate. D-Fructose 1,6-bisphosphate + H2O <=> D-Fructose 6-phosphate + Orthophosphate (R00762, EC 3.1.3.11). Catalysed by fructose-1,6-bisphosphatase II: glpX (XH9_04840).
Step 7: D-Fructose 6-phosphate + D-Glyceraldehyde 3-phosphate <=> D-Erythrose 4-phosphate + D-Xylulose 5-phosphate. Reaction R01067 (tkt), as in step 8 of reaction sequence 1.
Step 8: D-Erythrose 4-phosphate + Glycerone phosphate => Sedoheptulose 1,7-bisphosphate. Sedoheptulose 1,7-bisphosphate <=> Glycerone phosphate + D-Erythrose 4-phosphate (R01829, EC 4.1.2.13). Catalysed by fructose-bisphosphate aldolase, class II: fbaA.
Step 9: From the product of step 7: D-Erythrose 4-phosphate + D-Fructose 6-phosphate <=> Sedoheptulose 7-phosphate + D-Glyceraldehyde 3-phosphate. Reaction R08575 (tal), as in step 7 of reaction sequence 1.
Step 10: From the product of step 8: Sedoheptulose 1,7-bisphosphate => Sedoheptulose 7-phosphate. Reaction R01845. No gene is listed for this step.
Step 11: Sedoheptulose 7-phosphate + D-Glyceraldehyde 3-phosphate <=> D-Ribose 5-phosphate + D-Xylulose 5-phosphate. Reaction R01641 (tkt), as in step 6 of reaction sequence 1.
Step 12: D-Ribose 5-phosphate <=> D-Ribulose 5-phosphate. Reaction R01056 (XH9_16420), as in step 5 of reaction sequence 1.
Step 13: From the product of step 11: D-Xylulose 5-phosphate <=> D-Ribulose 5-phosphate. Reaction R01529 (rpe), as in step 4 of reaction sequence 1.
Step 14: D-Ribulose 5-phosphate => D-Ribulose 1,5-bisphosphate. Reaction R01523. No gene is listed for this step.

[Reaction sequence 10 (genes listed for only part of it)]
Step 1: D-Ribulose 1,5-bisphosphate => 2-Phosphoglycolate + 3-Phospho-D-glycerate. Reaction R03140. No gene is listed for this step.
Step 2: 2-Phosphoglycolate => Glycolate. Reaction R01334. No gene is listed for this step.
Step 3: Glycolate + Oxygen => Glyoxylate + Hydrogen peroxide. Reaction R00475. No gene is listed for this step.
Step 4: Hydrogen peroxide => Oxygen. 2 Hydrogen peroxide <=> Oxygen + 2 H2O (R00009, EC 1.11.1.6). Catalysed by catalase: XH9_01340, XH9_05065.
Step 5: From the product of step 3: Glyoxylate + L-Glutamate => 2-Oxoglutarate + Glycine. Glycine + 2-Oxoglutarate <=> Glyoxylate + L-Glutamate (R00372, EC 2.6.1.44). Catalysed by alanine-glyoxylate transaminase / serine-glyoxylate transaminase / serine-pyruvate transaminase: XH9_03620.
Alternative to step 5: Glyoxylate => Glycine. L-Alanine + Glyoxylate <=> Pyruvate + Glycine (R00369, EC 2.6.1.44). Catalysed by alanine-glyoxylate transaminase / serine-glyoxylate transaminase / serine-pyruvate transaminase: XH9_03620.
Step 6: Glycine => L-Serine. 5,10-Methylenetetrahydrofolate + Glycine + H2O <=> Tetrahydrofolate + L-Serine (R00945, EC 2.1.2.1). Catalysed by glycine hydroxymethyltransferase: XH9_12060, XH9_12575.
Step 7: L-Serine + Glyoxylate <=> Hydroxypyruvate + Glycine (R00588, EC 2.6.1.45). Catalysed by alanine-glyoxylate transaminase / serine-glyoxylate transaminase / serine-pyruvate transaminase: XH9_03620.
Step 8: Hydroxypyruvate => D-Glycerate. Reaction R01388 or R01392. No gene is listed for this step.
Step 9: D-Glycerate => 3-Phospho-D-glycerate. Reaction R01514. No gene is listed for this step.
Step 10: From the product of step 7: Glycine => Ammonia. Reaction R01221 (gcvP, lpdA, gcvT, gcvH), as in step 4 of reaction sequence 6.

[Reaction sequence 11 (genes listed for only part of it)]
Step 1: Acetyl-CoA + Oxaloacetate <=> Citrate. Reaction R00351 (XH9_14615, XH9_02875), as in step 1 of reaction sequence 3.
Step 2: Citrate => cis-Aconitate. Reaction R01325 (acnA), as in step 2 of reaction sequence 3.
Step 3: cis-Aconitate => Isocitrate. Reaction R01900 (acnA), as in step 2 of reaction sequence 3.
Step 4: Isocitrate => Glyoxylate. Isocitrate <=> Succinate + Glyoxylate (R00479, EC 4.1.3.1). Catalysed by isocitrate/methylisocitrate lyase: aceA.
Step 5: Acetyl-CoA + Glyoxylate <=> (S)-Malate. (S)-Malate + CoA <=> Acetyl-CoA + H2O + Glyoxylate (R00472, EC 2.3.3.9). Catalysed by malate synthase: aceB (XH9_06955), aceB (XH9_09195).
Step 6: (S)-Malate <=> Oxaloacetate. Reaction R00342. No gene is listed for this step.

[Further reactions]
Acetyl-CoA => Malonyl-CoA. ATP + Acetyl-CoA + HCO3- <=> ADP + Orthophosphate + Malonyl-CoA (R00742, EC 6.4.1.2). Catalysed by acetyl-CoA/propionyl-CoA/long-chain acyl-CoA carboxylase, biotin carboxylase, biotin carboxyl carrier protein: XH9_04515, XH9_05485.
Propanoyl-CoA => (S)-Methylmalonyl-CoA. ATP + Propanoyl-CoA + HCO3- <=> ADP + Orthophosphate + (S)-Methylmalonyl-CoA (R01859, EC 6.4.1.3). Catalysed by acetyl-CoA/propionyl-CoA/long-chain acyl-CoA carboxylase, biotin carboxylase, biotin carboxyl carrier protein: XH9_04515, XH9_05485; propionyl-CoA/long-chain acyl-CoA carboxylase carboxyl transferase subunit: XH9_04410.
Crotonoyl-CoA <=> (S)-3-Hydroxybutanoyl-CoA. (S)-3-Hydroxybutanoyl-CoA <=> Crotonoyl-CoA + H2O (R03026, EC 4.2.1.150). Catalysed by short-chain-enoyl-CoA hydratase: XH9_01075, XH9_08335, XH9_13370.
Acetoacetyl-CoA <=> Acetyl-CoA. 2 Acetyl-CoA <=> CoA + Acetoacetyl-CoA (R00238, EC 2.3.1.9). Catalysed by acetyl-CoA C-acetyltransferase: XH9_00575, XH9_11330, XH9_16045.
Pyruvate => Oxaloacetate. ATP + Pyruvate + HCO3- <=> ADP + Orthophosphate + Oxaloacetate (R00344, EC 6.4.1.1). Catalysed by pyruvate carboxylase: XH9_02735.
(S)-Malate <=> Pyruvate. (S)-Malate + NAD+ <=> Pyruvate + CO2 + NADH + H+ (R00214, EC 1.1.1.38). Catalysed by malate dehydrogenase (oxaloacetate-decarboxylating): XH9_09190, XH9_11505.
Acetate => Acetyl-CoA. ATP + Acetate + CoA <=> AMP + Diphosphate + Acetyl-CoA (R00235, EC 6.2.1.1). Catalysed by acetyl-CoA synthetase: XH9_01255, XH9_01260, acs (XH9_07305), acs (XH9_13145).
Formate + Tetrahydrofolate => 10-Formyltetrahydrofolate. Tetrahydrofolate + Formate + ATP <=> ADP + Orthophosphate + 10-Formyltetrahydrofolate (R00943, EC 6.3.4.3). Catalysed by formate--tetrahydrofolate ligase: XH9_05465.
10-Formyltetrahydrofolate => 5,10-Methenyltetrahydrofolate. 5,10-Methenyltetrahydrofolate + H2O <=> 10-Formyltetrahydrofolate + H+ (R01655, EC 3.5.4.9). Catalysed by methylenetetrahydrofolate dehydrogenase (NADP+) / methenyltetrahydrofolate cyclohydrolase: XH9_05135, XH9_09755; methenyltetrahydrofolate cyclohydrolase: XH9_09750.
5,10-Methenyltetrahydrofolate => 5,10-Methylenetetrahydrofolate. 5,10-Methylenetetrahydrofolate + NADP+ <=> 5,10-Methenyltetrahydrofolate + NADPH (R01220, EC 1.5.1.5). Catalysed by methylenetetrahydrofolate dehydrogenase (NADP+) / methenyltetrahydrofolate cyclohydrolase: XH9_05135, XH9_09755.
Propanoyl-CoA => Propenoyl-CoA. Propanoyl-CoA + Oxygen <=> Propenoyl-CoA + Hydrogen peroxide (R12356, EC 1.3.3.6). Catalysed by acyl-CoA oxidase: XH9_00585.
3-Oxopropanoate => Acetyl-CoA. 3-Oxopropanoate + CoA + NAD+ <=> Acetyl-CoA + CO2 + NADH + H+ (R00705, EC 1.2.1.18, 1.2.1.27). Catalysed by malonate-semialdehyde dehydrogenase (acetylating) / methylmalonate-semialdehyde dehydrogenase: XH9_12700.
3-Oxopropanoate => Acetyl-CoA. 3-Oxopropanoate + CoA + NADP+ <=> Acetyl-CoA + CO2 + NADPH + H+ (R00706, EC 1.2.1.18). Catalysed by malonate-semialdehyde dehydrogenase (acetylating) / methylmalonate-semialdehyde dehydrogenase: XH9_12700.
D-Ribose 5-phosphate <=> 5-Phospho-alpha-D-ribose 1-diphosphate. ATP + D-Ribose 5-phosphate <=> AMP + 5-Phospho-alpha-D-ribose 1-diphosphate (R01049, EC 2.7.6.1). Catalysed by ribose-phosphate pyrophosphokinase: XH9_04680.
Pyruvate => Acetyl-CoA. Pyruvate + CoA + NAD+ <=> Acetyl-CoA + CO2 + NADH + H+ (R00209, EC 1.2.1.104). Catalysed by pyruvate dehydrogenase E1 component: aceE (XH9_00980); dihydrolipoyl dehydrogenase: lpdA; pyruvate dehydrogenase E2 component (dihydrolipoyllysine-residue acetyltransferase): sucB (XH9_15265).
Butanoyl-CoA => Crotonoyl-CoA. Butanoyl-CoA + FAD <=> FADH2 + Crotonoyl-CoA (R01175, EC 1.3.3.6). Catalysed by acyl-CoA oxidase: XH9_00585.
(S)-3-Hydroxybutanoyl-CoA <=> Acetoacetyl-CoA. (S)-3-Hydroxybutanoyl-CoA + NADP+ <=> Acetoacetyl-CoA + NADPH + H+ (R01976, EC 1.1.1.157). Catalysed by 3-hydroxybutyryl-CoA dehydrogenase: XH9_01080, XH9_05720, XH9_13375.
2-Oxoglutarate => Succinyl-CoA. 2-Oxoglutarate + CoA + NAD+ <=> Succinyl-CoA + CO2 + NADH + H+ (R08549, EC 1.2.1.105). Catalysed by dihydrolipoyl dehydrogenase: lpdA; multifunctional 2-oxoglutarate metabolism enzyme: XH9_02565.
alpha-D-Glucose 6-phosphate <=> beta-D-Fructose 6-phosphate (R02740, EC 5.3.1.9). Catalysed by glucose-6-phosphate isomerase: XH9_15980.
L-Serine => Ammonia + Pyruvate. L-Serine <=> Pyruvate + Ammonia (R00220, EC 4.3.1.17, 4.3.1.19). Catalysed by L-serine dehydratase: XH9_12580; threonine dehydratase: ilvA (XH9_04915).
D-Gluconic acid => 6-Phospho-D-gluconate. ATP + D-Gluconic acid <=> ADP + 6-Phospho-D-gluconate (R01737, EC 2.7.1.12). Catalysed by gluconokinase: XH9_00900, XH9_07760.
Formaldehyde => Formate. Formaldehyde + NAD+ + H2O <=> Formate + NADH + H+ (R00604, EC 1.2.1.46). Catalysed by glutathione-independent formaldehyde dehydrogenase: fdhA (XH9_09795).

Name of this pathway: Carbon metabolism - Glutamicibacter mysorens
KEGG pathway gmy01200
Class: Pathway map

[Modules complete in this genome]
Serine biosynthesis, glycerate-3P => serine (M00020)
Cysteine biosynthesis, serine => cysteine (M00021)
Formaldehyde assimilation, ribulose monophosphate pathway (M00345)
Citrate cycle, first carbon oxidation, oxaloacetate => 2-oxoglutarate (M00010)
Citrate cycle, second carbon oxidation, 2-oxoglutarate => oxaloacetate (M00011)
Glycolysis, core module involving three-carbon compounds (M00002)
Pentose phosphate pathway (Pentose phosphate cycle) (M00004)
PRPP biosynthesis, ribose-5P => PRPP (M00005)
Pentose phosphate pathway, oxidative phase, glucose-6P => ribulose-5P (M00006)
Glycolysis (Embden-Meyerhof pathway), glucose => pyruvate (M00001)
Pentose phosphate pathway, non-oxidative phase, fructose-6P => ribose-5P (M00007)
Citrate cycle (TCA cycle, Krebs cycle) (M00009)
Glycine cleavage system (M00621)
Pyruvate oxidation, pyruvate => acetyl-CoA (M00307)
Methylcitrate cycle (M00982)
